EMBL GEMs Streptococcus parasanguinis ATCC 15912: Pyruvate metabolism
Organism: Streptococcus parasanguinis ATCC 15912
9 reactions and 10 genes.
The model file names no subsystems; reactions are grouped by the subsystem or pathway that their identifiers have in BiGG, VMH, KEGG or MetaCyc, so a group may be only a fragment of its pathway.

1. Acetate kinase, EC 2.7.2.15
   Acetate + ATP <-> Acetyl phosphate + ADP  (cytosol)
   Genes: HMPREF0833_RS08335

2. Phosphotransacetylase, EC 2.3.1.8
   Acetyl-CoA + Phosphate <-> Acetyl phosphate + CoA  (cytosol)
   Genes: pta

3. D-Lactaldehyde NAD+ oxidoreductase (glutathione-formylating)
   Reduced glutathione + D-Lactaldehyde + NAD+ <-> H+ + (R)-S-Lactoylglutathione + NADH  (cytosol)

4. Pyruvate formate lyase, EC 2.3.1.54
   CoA + Pyruvate -> Acetyl-CoA + Formate  (cytosol)
   Genes: pflB or (pflA and pflB) or (HMPREF0833_RS08605 and HMPREF0833_RS08575)

5. Acetaldehyde dehydrogenase (acetylating), EC 1.2.1.10
   Acetaldehyde + CoA + NAD+ <-> Acetyl-CoA + H+ + NADH  (cytosol)
   Genes: adhE

6. Succinyl-CoA:acetate CoA transferase, EC 2.8.3.18
   Acetate + Succinyl-CoA <-> Acetyl-CoA + Succinate  (cytosol)

7. Pyruvate Oxidase (2)
   H+ + H2O + 1.5 O2 + Phosphate + Pyruvate -> Acetyl phosphate + CO2 + 2 Hydrogen peroxide  (cytosol)
   Genes: spxB

8. Alcohol dehydrogenase  reverse rxn  acetaldehyde   ethanol, EC 1.1.1.71
   Acetaldehyde + H+ + NADH -> Ethanol + NAD+  (cytosol)
   Genes: adhP

9. Alcohol dehydrogenase (ethanol), EC 1.1.1.71
   Ethanol + NAD+ <-> Acetaldehyde + H+ + NADH  (cytosol)
   Genes: WP_013903634.1 or adhP